One subsystem of 244362.0 (lanl/friendlyNets), a genome-scale metabolic model of Ruminococcus sp. YE71: 3 reactions and 2 genes.
The model file names no subsystems; reactions are grouped by the subsystem or pathway that their identifiers have in BiGG, VMH, KEGG or MetaCyc, so a group may be only a fragment of its pathway.

reaction | equation | compartment | EC | gene rule | PMID
ammonia:NAD+ oxidoreductase | H2O + NAD + NH3 <=> Hydroxylamine + NADH + 2 H+ | cytosol | 1.7.1.10, 1.7.99.1 | SFW46836.1 | -
reduced ferredoxin:dinitrogen oxidoreductase (ATP-hydrolysing) | N2 + 16 H2O + 16 ATP + 8 Reducedferredoxin => H2 + 16 ADP + 16 Phosphate + 2 NH3 + 6 H+ + 8 Oxidizedferredoxin | cytosol | 1.18.6.1 | SFW50196.1 | -
carbamate hydro-lyase | Carbamate + 2 H+ => CO2 + NH3 | cytosol | 3.5.1.110, 4.2.1.104 | - | -

Genes: SFW46836.1, SFW50196.1

Subsystem: Nitrogen metabolism